Path2Models BMID000000140402: genome-scale metabolic model of Clostridium sticklandii (strain ATCC 12662 / DSM 519 / JCM 1433 / NCIB 10654)
Generated automatically from KEGG and MetaCyc with the SuBliMinaL Toolbox for the Path2Models project (PMID 24180668). The file also holds 1466 placeholder transport steps without genes, one for each metabolite, which are not listed.

The model has 1513 reactions, 2869 metabolites and 1119 genes. Metabolites by compartment: intracellular 1418, extracellular 1418, biomass 33.
The model assigns no subsystems; reactions are grouped by the KEGG pathway of their KEGG reaction, so a group may be only a fragment of its pathway. Arrows are two-way because the pipeline did not curate directions.

Subsystems (reactions, genes):
- Reactions with no subsystem: 601, 360
- Purine metabolism: 88, 89
- Pyrimidine metabolism: 75, 72
- Porphyrin and chlorophyll metabolism: 57, 58
- Fatty acid biosynthesis: 43, 10
- Glycolysis / Gluconeogenesis: 40, 59
- Arginine and proline metabolism: 38, 56
- Pyruvate metabolism: 36, 61
- Cysteine and methionine metabolism: 35, 53
- One carbon pool by folate: 30, 30
- Carbon fixation pathways in prokaryotes: 29, 75
- Phenylalanine, tyrosine and tryptophan biosynthesis: 29, 49
- Methane metabolism: 28, 58
- Amino sugar and nucleotide sugar metabolism: 28, 33
- Aminoacyl-tRNA biosynthesis: 27, 56
- Glycine, serine and threonine metabolism: 25, 47
- Alanine, aspartate and glutamate metabolism: 25, 44
- Pentose phosphate pathway: 24, 29
- Valine, leucine and isoleucine biosynthesis: 24, 17
- Folate biosynthesis: 24, 23
- Carbon fixation in photosynthetic organisms: 22, 34
- Citrate cycle (TCA cycle): 22, 41
- Nicotinate and nicotinamide metabolism: 22, 21
- Butanoate metabolism: 20, 42
- Valine, leucine and isoleucine degradation: 18, 26
- Glyoxylate and dicarboxylate metabolism: 18, 25
- Lysine biosynthesis: 18, 24
- Histidine metabolism: 17, 29
- Glycerophospholipid metabolism: 16, 20
- Terpenoid backbone biosynthesis: 15, 21
- Pantothenate and CoA biosynthesis: 15, 17
- Peptidoglycan biosynthesis: 15, 21
- Starch and sucrose metabolism: 13, 16
- Thiamine metabolism: 13, 13
- Nitrogen metabolism: 12, 12
- Galactose metabolism: 11, 9
- Propanoate metabolism: 11, 21
- Glutathione metabolism: 11, 10
- Phenylalanine metabolism: 11, 14
- Riboflavin metabolism: 11, 12
- Lysine degradation: 10, 14
- Fructose and mannose metabolism: 9, 17
- Fatty acid degradation: 9, 10
- Biotin metabolism: 9, 5
- Benzoate degradation: 8, 10
- Glycerolipid metabolism: 8, 9
- Aminobenzoate degradation: 8, 5
- Vitamin B6 metabolism: 8, 4
- Biosynthesis of unsaturated fatty acids: 7, 4
- D-Glutamine and D-glutamate metabolism: 7, 20
- Selenocompound metabolism: 7, 9
- alpha-Linolenic acid metabolism: 7, 4
- Steroid degradation: 6, 0
- Tropane, piperidine and pyridine alkaloid biosynthesis: 5, 9
- Lipopolysaccharide biosynthesis: 5, 1
- Inositol phosphate metabolism: 4, 4
- Fatty acid elongation: 4, 4
- Tryptophan metabolism: 4, 5
- Taurine and hypotaurine metabolism: 4, 12
- Sulfur metabolism: 4, 9
- C5-Branched dibasic acid metabolism: 4, 5
- Ubiquinone and other terpenoid-quinone biosynthesis: 4, 7
- Streptomycin biosynthesis: 4, 6
- Xylene degradation: 4, 3
- Lipoic acid metabolism: 4, 4
- Pentose and glucuronate interconversions: 3, 5
- Cyanoamino acid metabolism: 3, 9
- Glucosinolate biosynthesis: 3, 2
- Tyrosine metabolism: 3, 5
- Arachidonic acid metabolism: 3, 3
- D-Arginine and D-ornithine metabolism: 3, 5
- Novobiocin biosynthesis: 2, 7
- Isoquinoline alkaloid biosynthesis: 2, 5
- Phosphonate and phosphinate metabolism: 2, 2
- D-Alanine metabolism: 2, 5
- Butirosin and neomycin biosynthesis: 2, 3
- Polyketide sugar unit biosynthesis: 2, 4
- Dioxin degradation: 2, 2
- Chloroalkane and chloroalkene degradation: 2, 2
- Synthesis and degradation of ketone bodies: 1, 1
- beta-Alanine metabolism: 1, 1
- Caprolactam degradation: 1, 3
- Benzoxazinoid biosynthesis: 1, 4
- Biosynthesis of vancomycin group antibiotics: 1, 2
- Tetracycline biosynthesis: 1, 4
- Aflatoxin biosynthesis: 1, 4
- Nitrotoluene degradation: 1, 5
- Zeatin biosynthesis: 1, 1
- N-Glycan biosynthesis: 1, 1
- Biosynthesis of ansamycins: 1, 1
- Styrene degradation: 1, 2
- Chlorocyclohexane and chlorobenzene degradation: 1, 1

Biomass reaction BIOMASS_REACTION: glycine + L-tyrosine zwitterion + L-aspartate(1-) + L-lysinium(1+) + L-threonine zwitterion + L-isoleucine zwitterion + L-leucine zwitterion + L-valine zwitterion + L-argininium(1+) + L-asparagine zwitterion + glutamate(1-) + L-glutamine zwitterion + L-proline + L-histidine zwitterion + L-alanine zwitterion + L-serine + L-cysteine zwitterion + L-methionine zwitterion + L-phenylalanine + L-tryptophan zwitterion + AMP + GMP(3-) + CMP + UMP(2-) + dAMP + dGMP(2-) + dCMP(2-) + dTMP + glycogen + ATP => ADP + phosphate + biomass